ecModel (SysBioChalmers/EnzymeConstrained_humanModels): Glycerophospholipid metabolism (part 2 of 2)
Organism: Homo sapiens
296 reactions and 66 genes.

160. (No2) (HMR_0600No2)
   7.8468e-07 prot_Q92539 [extracellular] + pmet_HMR_0600 [cytosol] -> 1,2-diacylglycerol-LD-PI pool [cytosol] + Pi [cytosol]
   Genes: LPIN2

161. (No3) (HMR_0600No3)
   7.8468e-07 prot_Q96GM1 [extracellular] + pmet_HMR_0600 [cytosol] -> 1,2-diacylglycerol-LD-PI pool [cytosol] + Pi [cytosol]
   Genes: PLPPR2

162. (No4) (HMR_0600No4)
   7.8468e-07 prot_Q14693 [extracellular] + pmet_HMR_0600 [cytosol] -> 1,2-diacylglycerol-LD-PI pool [cytosol] + Pi [cytosol]
   Genes: LPIN1

163. (No5) (HMR_0600No5)
   7.8468e-07 prot_Q8NEB5 [extracellular] + pmet_HMR_0600 [cytosol] -> 1,2-diacylglycerol-LD-PI pool [cytosol] + Pi [cytosol]
   Genes: PLPP5

164. (reversible) (arm) (arm_HMR_0607_REV)
   CTP + phosphatidate-LD-PI pool -> pmet_HMR_0607_REV  (cytosol)
   Genes: CDS2 or CDS1

165. (reversible) (No1) (HMR_0607_REVNo1)
   3.1141e-05 prot_O95674 [extracellular] + pmet_HMR_0607_REV [cytosol] -> CDP-diacylglycerol-LD-PI pool [cytosol] + PPi [cytosol]
   Genes: CDS2

166. (arm) (arm_HMR_0607)
   CDP-diacylglycerol-LD-PI pool + PPi -> pmet_HMR_0607  (cytosol)
   Genes: CDS2 or CDS1

167. (No1) (HMR_0607No1)
   3.4722e-05 prot_O95674 [extracellular] + pmet_HMR_0607 [cytosol] -> CTP [cytosol] + phosphatidate-LD-PI pool [cytosol]
   Genes: CDS2

168. (No2) (HMR_0607No2)
   3.4722e-05 prot_Q92903 [extracellular] + pmet_HMR_0607 [cytosol] -> CTP [cytosol] + phosphatidate-LD-PI pool [cytosol]
   Genes: CDS1

169. (No1) (HMR_0610No1)
   CDP-diacylglycerol-LD-PI pool [cytosol] + inositol [cytosol] + 2.0425e-05 prot_O14735 [extracellular] -> CMP [cytosol] + H+ [cytosol] + PI pool [cytosol]
   Genes: CDIPT

170. Formation of 1-Palmitoylglycerophosphoinositol by Phospholipase A2 (arm) (arm_PAILPALM_HSPLA2)
   H2O + PI pool -> pmet_PAILPALM_HSPLA2  (cytosol)
   Genes: PLA2G12A or PLA2G6 or PLA2G4B

171. Formation of 1-Palmitoylglycerophosphoinositol by Phospholipase A2 (No1) (PAILPALM_HSPLA2No1)
   1.3275e-08 prot_Q9BZM1 [extracellular] + pmet_PAILPALM_HSPLA2 [cytosol] -> H+ [cytosol] + R Total 2 Position [cytosol] + 1-Palmitoylglycerophosphoinositol [cytosol]
   Genes: PLA2G12A

172. Formation of 1-Palmitoylglycerophosphoinositol by Phospholipase A2 (No2) (PAILPALM_HSPLA2No2)
   1.3275e-08 prot_O60733 [extracellular] + pmet_PAILPALM_HSPLA2 [cytosol] -> H+ [cytosol] + R Total 2 Position [cytosol] + 1-Palmitoylglycerophosphoinositol [cytosol]
   Genes: PLA2G6

173. Formation of 1-Palmitoylglycerophosphoinositol by Phospholipase A2 (No3) (PAILPALM_HSPLA2No3)
   1.3275e-08 prot_P0C869 [extracellular] + pmet_PAILPALM_HSPLA2 [cytosol] -> H+ [cytosol] + R Total 2 Position [cytosol] + 1-Palmitoylglycerophosphoinositol [cytosol]
   Genes: PLA2G4B

174. Formation of 1-Arachidonoylglycerophosphoinositol by Phospholipase A2 (arm) (arm_PAILAR_HSPLA2)
   H2O + PI pool -> pmet_PAILAR_HSPLA2  (cytosol)
   Genes: PLA2G12A or PLA2G6 or PLA2G4B

175. Formation of 1-Arachidonoylglycerophosphoinositol by Phospholipase A2 (No1) (PAILAR_HSPLA2No1)
   1.3275e-08 prot_Q9BZM1 [extracellular] + pmet_PAILAR_HSPLA2 [cytosol] -> H+ [cytosol] + R Total 2 Position [cytosol] + 1-Arachidonoylglycerophosphoinositol [cytosol]
   Genes: PLA2G12A

176. Formation of 1-Arachidonoylglycerophosphoinositol by Phospholipase A2 (No2) (PAILAR_HSPLA2No2)
   1.3275e-08 prot_O60733 [extracellular] + pmet_PAILAR_HSPLA2 [cytosol] -> H+ [cytosol] + R Total 2 Position [cytosol] + 1-Arachidonoylglycerophosphoinositol [cytosol]
   Genes: PLA2G6

177. Formation of 1-Arachidonoylglycerophosphoinositol by Phospholipase A2 (No3) (PAILAR_HSPLA2No3)
   1.3275e-08 prot_P0C869 [extracellular] + pmet_PAILAR_HSPLA2 [cytosol] -> H+ [cytosol] + R Total 2 Position [cytosol] + 1-Arachidonoylglycerophosphoinositol [cytosol]
   Genes: PLA2G4B

178. (reversible) (No2) (HMR_0607_REVNo2)
   3.1141e-05 prot_Q92903 [extracellular] + pmet_HMR_0607_REV [cytosol] -> CDP-diacylglycerol-LD-PI pool [cytosol] + PPi [cytosol]
   Genes: CDS1

179. (No2) (HMR_0592No2)
   1.4172e-07 prot_Q9NRZ5 [extracellular] + pmet_HMR_0592 [cytosol] -> CoA [cytosol] + phosphatidate-LD-PI pool [cytosol]
   Genes: AGPAT4

180. (No3) (HMR_0592No3)
   1.4172e-07 prot_Q6ZWT7 [extracellular] + pmet_HMR_0592 [cytosol] -> CoA [cytosol] + phosphatidate-LD-PI pool [cytosol]
   Genes: MBOAT2

181. (No4) (HMR_0592No4)
   1.4172e-07 prot_Q9NUQ2 [extracellular] + pmet_HMR_0592 [cytosol] -> CoA [cytosol] + phosphatidate-LD-PI pool [cytosol]
   Genes: AGPAT5

182. (No5) (HMR_0592No5)
   1.4172e-07 prot_Q9NRZ7 [extracellular] + pmet_HMR_0592 [cytosol] -> CoA [cytosol] + phosphatidate-LD-PI pool [cytosol]
   Genes: AGPAT3

183. (No6) (HMR_0592No6)
   1.4172e-07 prot_O15120 [extracellular] + pmet_HMR_0592 [cytosol] -> CoA [cytosol] + phosphatidate-LD-PI pool [cytosol]
   Genes: AGPAT2

184. (No7) (HMR_0592No7)
   1.4172e-07 prot_Q6ZNC8 [extracellular] + pmet_HMR_0592 [cytosol] -> CoA [cytosol] + phosphatidate-LD-PI pool [cytosol]
   Genes: MBOAT1

185. (No8) (HMR_0592No8)
   1.4172e-07 prot_Q6UWP7 [extracellular] + pmet_HMR_0592 [cytosol] -> CoA [cytosol] + phosphatidate-LD-PI pool [cytosol]
   Genes: LCLAT1

186. (No9) (HMR_0592No9)
   1.4172e-07 prot_Q99943 [extracellular] + pmet_HMR_0592 [cytosol] -> CoA [cytosol] + phosphatidate-LD-PI pool [cytosol]
   Genes: AGPAT1

187. (arm) (arm_HMR_0593)
   1-acylglycerol-3P-LD-SM pool + acyl-CoA-LD-SM pool -> pmet_HMR_0593  (cytosol)
   Genes: ABHD5 or AGPAT4 or MBOAT2 or AGPAT5 or AGPAT3 or AGPAT2 or MBOAT1 or LCLAT1 or AGPAT1

188. (No1) (HMR_0593No1)
   1.4172e-07 prot_Q8WTS1 [extracellular] + pmet_HMR_0593 [cytosol] -> CoA [cytosol] + phosphatidate-LD-SM pool [cytosol]
   Genes: ABHD5

189. (arm) (arm_HMR_0601)
   H2O + phosphatidate-LD-SM pool -> pmet_HMR_0601  (cytosol)
   Genes: PLPP1 or LPIN2 or PLPPR2 or LPIN1 or PLPP5

190. (No1) (HMR_0601No1)
   7.8468e-07 prot_O14494 [extracellular] + pmet_HMR_0601 [cytosol] -> 1,2-diacylglycerol-LD-SM pool [cytosol] + Pi [cytosol]
   Genes: PLPP1

191. (No2) (HMR_0601No2)
   7.8468e-07 prot_Q92539 [extracellular] + pmet_HMR_0601 [cytosol] -> 1,2-diacylglycerol-LD-SM pool [cytosol] + Pi [cytosol]
   Genes: LPIN2

192. (No3) (HMR_0601No3)
   7.8468e-07 prot_Q96GM1 [extracellular] + pmet_HMR_0601 [cytosol] -> 1,2-diacylglycerol-LD-SM pool [cytosol] + Pi [cytosol]
   Genes: PLPPR2

193. (No4) (HMR_0601No4)
   7.8468e-07 prot_Q14693 [extracellular] + pmet_HMR_0601 [cytosol] -> 1,2-diacylglycerol-LD-SM pool [cytosol] + Pi [cytosol]
   Genes: LPIN1

194. (No5) (HMR_0601No5)
   7.8468e-07 prot_Q8NEB5 [extracellular] + pmet_HMR_0601 [cytosol] -> 1,2-diacylglycerol-LD-SM pool [cytosol] + Pi [cytosol]
   Genes: PLPP5

195. (No2) (HMR_0593No2)
   1.4172e-07 prot_Q9NRZ5 [extracellular] + pmet_HMR_0593 [cytosol] -> CoA [cytosol] + phosphatidate-LD-SM pool [cytosol]
   Genes: AGPAT4

196. (No3) (HMR_0593No3)
   1.4172e-07 prot_Q6ZWT7 [extracellular] + pmet_HMR_0593 [cytosol] -> CoA [cytosol] + phosphatidate-LD-SM pool [cytosol]
   Genes: MBOAT2

197. (No4) (HMR_0593No4)
   1.4172e-07 prot_Q9NUQ2 [extracellular] + pmet_HMR_0593 [cytosol] -> CoA [cytosol] + phosphatidate-LD-SM pool [cytosol]
   Genes: AGPAT5

198. (No5) (HMR_0593No5)
   1.4172e-07 prot_Q9NRZ7 [extracellular] + pmet_HMR_0593 [cytosol] -> CoA [cytosol] + phosphatidate-LD-SM pool [cytosol]
   Genes: AGPAT3

199. (No6) (HMR_0593No6)
   1.4172e-07 prot_O15120 [extracellular] + pmet_HMR_0593 [cytosol] -> CoA [cytosol] + phosphatidate-LD-SM pool [cytosol]
   Genes: AGPAT2

200. (No7) (HMR_0593No7)
   1.4172e-07 prot_Q6ZNC8 [extracellular] + pmet_HMR_0593 [cytosol] -> CoA [cytosol] + phosphatidate-LD-SM pool [cytosol]
   Genes: MBOAT1

201. (No8) (HMR_0593No8)
   1.4172e-07 prot_Q6UWP7 [extracellular] + pmet_HMR_0593 [cytosol] -> CoA [cytosol] + phosphatidate-LD-SM pool [cytosol]
   Genes: LCLAT1

202. (No9) (HMR_0593No9)
   1.4172e-07 prot_Q99943 [extracellular] + pmet_HMR_0593 [cytosol] -> CoA [cytosol] + phosphatidate-LD-SM pool [cytosol]
   Genes: AGPAT1

203. (arm) (arm_HMR_0594)
   1-acylglycerol-3P-bile-PC pool + acyl-CoA-bile-PC pool -> pmet_HMR_0594  (cytosol)
   Genes: ABHD5 or AGPAT4 or MBOAT2 or AGPAT5 or AGPAT3 or AGPAT2 or MBOAT1 or LCLAT1 or AGPAT1

204. (No1) (HMR_0594No1)
   1.4172e-07 prot_Q8WTS1 [extracellular] + pmet_HMR_0594 [cytosol] -> CoA [cytosol] + phosphatidate-bile-PC pool [cytosol]
   Genes: ABHD5

205. (arm) (arm_HMR_0602)
   H2O + phosphatidate-bile-PC pool -> pmet_HMR_0602  (cytosol)
   Genes: PLPP1 or LPIN2 or PLPPR2 or LPIN1 or PLPP5

206. (No1) (HMR_0602No1)
   7.8468e-07 prot_O14494 [extracellular] + pmet_HMR_0602 [cytosol] -> 1,2-diacylglycerol-bile-PC pool [cytosol] + Pi [cytosol]
   Genes: PLPP1

207. (No2) (HMR_0602No2)
   7.8468e-07 prot_Q92539 [extracellular] + pmet_HMR_0602 [cytosol] -> 1,2-diacylglycerol-bile-PC pool [cytosol] + Pi [cytosol]
   Genes: LPIN2

208. (No3) (HMR_0602No3)
   7.8468e-07 prot_Q96GM1 [extracellular] + pmet_HMR_0602 [cytosol] -> 1,2-diacylglycerol-bile-PC pool [cytosol] + Pi [cytosol]
   Genes: PLPPR2

209. (No4) (HMR_0602No4)
   7.8468e-07 prot_Q14693 [extracellular] + pmet_HMR_0602 [cytosol] -> 1,2-diacylglycerol-bile-PC pool [cytosol] + Pi [cytosol]
   Genes: LPIN1

210. (No5) (HMR_0602No5)
   7.8468e-07 prot_Q8NEB5 [extracellular] + pmet_HMR_0602 [cytosol] -> 1,2-diacylglycerol-bile-PC pool [cytosol] + Pi [cytosol]
   Genes: PLPP5

211. (No2) (HMR_0594No2)
   1.4172e-07 prot_Q9NRZ5 [extracellular] + pmet_HMR_0594 [cytosol] -> CoA [cytosol] + phosphatidate-bile-PC pool [cytosol]
   Genes: AGPAT4

212. (No3) (HMR_0594No3)
   1.4172e-07 prot_Q6ZWT7 [extracellular] + pmet_HMR_0594 [cytosol] -> CoA [cytosol] + phosphatidate-bile-PC pool [cytosol]
   Genes: MBOAT2

213. (No4) (HMR_0594No4)
   1.4172e-07 prot_Q9NUQ2 [extracellular] + pmet_HMR_0594 [cytosol] -> CoA [cytosol] + phosphatidate-bile-PC pool [cytosol]
   Genes: AGPAT5

214. (No5) (HMR_0594No5)
   1.4172e-07 prot_Q9NRZ7 [extracellular] + pmet_HMR_0594 [cytosol] -> CoA [cytosol] + phosphatidate-bile-PC pool [cytosol]
   Genes: AGPAT3

215. (No6) (HMR_0594No6)
   1.4172e-07 prot_O15120 [extracellular] + pmet_HMR_0594 [cytosol] -> CoA [cytosol] + phosphatidate-bile-PC pool [cytosol]
   Genes: AGPAT2

216. (No7) (HMR_0594No7)
   1.4172e-07 prot_Q6ZNC8 [extracellular] + pmet_HMR_0594 [cytosol] -> CoA [cytosol] + phosphatidate-bile-PC pool [cytosol]
   Genes: MBOAT1

217. (No8) (HMR_0594No8)
   1.4172e-07 prot_Q6UWP7 [extracellular] + pmet_HMR_0594 [cytosol] -> CoA [cytosol] + phosphatidate-bile-PC pool [cytosol]
   Genes: LCLAT1

218. (No9) (HMR_0594No9)
   1.4172e-07 prot_Q99943 [extracellular] + pmet_HMR_0594 [cytosol] -> CoA [cytosol] + phosphatidate-bile-PC pool [cytosol]
   Genes: AGPAT1

219. (No1) (HMR_0613No1)
   CDP-diacylglycerol-LD-PI pool [endoplasmic reticulum] + inositol [endoplasmic reticulum] + 2.0425e-05 prot_O14735 [extracellular] -> CMP [endoplasmic reticulum] + H+ [endoplasmic reticulum] + PI pool [endoplasmic reticulum]
   Genes: CDIPT

220. (No1) (HMR_0641No1)
   acetylcholine [cytosol] + H2O [cytosol] + 1.9384e-07 prot_P06276 [extracellular] -> acetate [cytosol] + choline [cytosol] + H+ [cytosol]
   Genes: BCHE

221. (No1) (HMR_7594No1)
   acylglycerone-phosphate [peroxisome] + hexadecanol [peroxisome] + 2.8935e-08 prot_O00116 [extracellular] -> alkyl-glycerone-3-phosphate [peroxisome] + palmitate [peroxisome]
   Genes: AGPS

222. (No1) (HMR_7755No1)
   ATP + glycerone + 6.0518e-05 prot_Q3LXA3 -> ADP + DHAP + H+  (extracellular)
   Genes: TKFC

223. (No1) (HMR_8421No1)
   acetylcholine + H2O + 1.9384e-07 prot_P06276 -> acetate + choline + H+  (extracellular)
   Genes: BCHE

224. (arm) (arm_HMR_8523)
   H2O + PC-LD pool -> pmet_HMR_8523  (Golgi apparatus)
   Genes: PLD1 or PLD3 or PLD2

225. (No1) (HMR_8523No1)
   0.00029869 prot_Q13393 [extracellular] + pmet_HMR_8523 [Golgi apparatus] -> choline [Golgi apparatus] + phosphatidate-LD-PC pool [Golgi apparatus]
   Genes: PLD1

226. (No2) (HMR_8523No2)
   0.00029869 prot_Q8IV08 [extracellular] + pmet_HMR_8523 [Golgi apparatus] -> choline [Golgi apparatus] + phosphatidate-LD-PC pool [Golgi apparatus]
   Genes: PLD3

227. (No3) (HMR_8523No3)
   0.00029869 prot_O14939 [extracellular] + pmet_HMR_8523 [Golgi apparatus] -> choline [Golgi apparatus] + phosphatidate-LD-PC pool [Golgi apparatus]
   Genes: PLD2

228. Phosphatidylethanolamine N-Methyltransferase (No1) (PETOHMr_hsNo1)
   PE-LD pool [endoplasmic reticulum] + 3 SAM [endoplasmic reticulum] + 9.7012e-06 prot_Q9UBM1 [extracellular] -> 3 H+ [endoplasmic reticulum] + PC-LD pool [endoplasmic reticulum] + 3 SAH [endoplasmic reticulum]
   Genes: PEMT

229. (arm) (arm_HMR_8525)
   H2O + PC-LD pool -> pmet_HMR_8525  (endoplasmic reticulum)
   Genes: PLD1 or PLD3 or PLD2

230. (No1) (HMR_8525No1)
   0.00029869 prot_Q13393 [extracellular] + pmet_HMR_8525 [endoplasmic reticulum] -> choline [endoplasmic reticulum] + phosphatidate-LD-PC pool [endoplasmic reticulum]
   Genes: PLD1

231. (No2) (HMR_8525No2)
   0.00029869 prot_Q8IV08 [extracellular] + pmet_HMR_8525 [endoplasmic reticulum] -> choline [endoplasmic reticulum] + phosphatidate-LD-PC pool [endoplasmic reticulum]
   Genes: PLD3

232. (No3) (HMR_8525No3)
   0.00029869 prot_O14939 [extracellular] + pmet_HMR_8525 [endoplasmic reticulum] -> choline [endoplasmic reticulum] + phosphatidate-LD-PC pool [endoplasmic reticulum]
   Genes: PLD2

233. Phosphatidylserine Decarboxylase (No1) (PSDm_hsNo1)
   H+ [mitochondria] + PS-LD pool [mitochondria] + 0.0052083 prot_Q9UG56 [extracellular] -> CO2 [mitochondria] + PE-LD pool [mitochondria]
   Genes: PISD

234. Phosphatidylethanolamine N-Methyltransferase (No1) (PETOHMm_hsNo1)
   PE-LD pool [mitochondria] + 3 SAM [mitochondria] + 9.7012e-06 prot_Q9UBM1 [extracellular] -> 3 H+ [mitochondria] + 3 SAH [mitochondria] + PC-LD pool [mitochondria]
   Genes: PEMT

235. Choline Phosphatase (No1) (PCHOLPm_hsNo1)
   H2O [mitochondria] + PC-LD pool [mitochondria] + 0.00029869 prot_Q13393 [extracellular] -> choline [mitochondria] + H+ [mitochondria] + phosphatidate-LD-TAG pool [mitochondria]
   Genes: PLD1

236. Alcohol Dehydrogenase (NADP+) (No1) (RE2977CNo1)
   alkyl-glycerone-3-phosphate [cytosol] + H+ [cytosol] + NADPH [cytosol] + 4.2735e-05 prot_P14550 [extracellular] -> NADP+ [cytosol] + 1-Alkyl-Sn-Glycerol 3-Phosphate [cytosol]
   Genes: AKR1A1

237. Formation of O-Arachidonoyl Ethanolamine (arm) (arm_ARACHETH)
   H2O + 1-Arachidonoyl-Sn-Glycero-3-Phosphoethanolamine -> pmet_ARACHETH  (extracellular)
   Genes: PLD1 or PLD2

238. Formation of O-Arachidonoyl Ethanolamine (No1) (ARACHETHNo1)
   0.00029869 prot_Q13393 + pmet_ARACHETH -> H+ + phosphatidate-LD-TAG pool + O-Arachidonoyl Ethanolamine  (extracellular)
   Genes: PLD1

239. Formation of O-Arachidonoyl Ethanolamine (No2) (ARACHETHNo2)
   0.00029869 prot_O14939 + pmet_ARACHETH -> H+ + phosphatidate-LD-TAG pool + O-Arachidonoyl Ethanolamine  (extracellular)
   Genes: PLD2

240. Formation of C12:0-Ethanolamide (arm) (arm_DIDECAETH)
   H2O + 1-Didecanoylglycerophosphoethanolamine (C12:0 Pe) -> pmet_DIDECAETH  (extracellular)
   Genes: PLD1 or PLD2

241. Formation of C12:0-Ethanolamide (No1) (DIDECAETHNo1)
   0.00029869 prot_Q13393 + pmet_DIDECAETH -> phosphatidate-LD-TAG pool + C12:0-Ethanolamide, Didecanoyl Ethanolamide  (extracellular)
   Genes: PLD1

242. Formation of C12:0-Ethanolamide (No2) (DIDECAETHNo2)
   0.00029869 prot_O14939 + pmet_DIDECAETH -> phosphatidate-LD-TAG pool + C12:0-Ethanolamide, Didecanoyl Ethanolamide  (extracellular)
   Genes: PLD2

243. Formation of Dihomo-Gamma-Linolenoyl Ethanolamide (arm) (arm_DIHOLINETH)
   H2O + 1-Dihomo-Linolenoylglycerophosphoethanolamine (20:3, Delta 8, 11, 14) -> pmet_DIHOLINETH  (extracellular)
   Genes: PLD1 or PLD2

244. Formation of Dihomo-Gamma-Linolenoyl Ethanolamide (No1) (DIHOLINETHNo1)
   0.00029869 prot_Q13393 + pmet_DIHOLINETH -> phosphatidate-LD-TAG pool + Dihomo-Gamma-Linolenoyl Ethanolamide  (extracellular)
   Genes: PLD1

245. Formation of Dihomo-Gamma-Linolenoyl Ethanolamide (No2) (DIHOLINETHNo2)
   0.00029869 prot_O14939 + pmet_DIHOLINETH -> phosphatidate-LD-TAG pool + Dihomo-Gamma-Linolenoyl Ethanolamide  (extracellular)
   Genes: PLD2

246. Formation of Docosahexaenoyl Ethanolamide (arm) (arm_DOCOHEXETHc)
   H2O + 1-Docosahexenoylglyceroethanolamine (Delta 4, 7, 10, 13, 16, 19), Lpe (22:6) -> pmet_DOCOHEXETHc  (extracellular)
   Genes: PLD1 or PLD2

247. Formation of Docosahexaenoyl Ethanolamide (No1) (DOCOHEXETHcNo1)
   0.00029869 prot_Q13393 + pmet_DOCOHEXETHc -> phosphatidate-LD-TAG pool + Docosahexaenoyl Ethanolamide  (extracellular)
   Genes: PLD1

248. Formation of Docosahexaenoyl Ethanolamide (No2) (DOCOHEXETHcNo2)
   0.00029869 prot_O14939 + pmet_DOCOHEXETHc -> phosphatidate-LD-TAG pool + Docosahexaenoyl Ethanolamide  (extracellular)
   Genes: PLD2

249. Formation of Docosatetraenoyl Ethanolamide (22:4, Delta 7, 10, 13, 16) (arm) (arm_DOCTETETH)
   H2O + 1-Docosatetraenoyglycerophosphoethanolamine (22:4, Delta 7, 10, 13, 16) -> pmet_DOCTETETH  (extracellular)
   Genes: PLD1 or PLD2

250. Formation of Docosatetraenoyl Ethanolamide (22:4, Delta 7, 10, 13, 16) (No1) (DOCTETETHNo1)
   0.00029869 prot_Q13393 + pmet_DOCTETETH -> phosphatidate-LD-TAG pool + Docosatetraenoyl Ethanolamide (22:4, Delta 7, 10, 13, 16)  (extracellular)
   Genes: PLD1

251. Formation of Docosatetraenoyl Ethanolamide (22:4, Delta 7, 10, 13, 16) (No2) (DOCTETETHNo2)
   0.00029869 prot_O14939 + pmet_DOCTETETH -> phosphatidate-LD-TAG pool + Docosatetraenoyl Ethanolamide (22:4, Delta 7, 10, 13, 16)  (extracellular)
   Genes: PLD2

252. Formation of Heptadecanoyl Thanolamide (C17:0) (arm) (arm_HEPDECETH)
   H2O + 1-Pentadecanoylglycerophosphoethanolamine (C15:0 Pe) -> pmet_HEPDECETH  (extracellular)
   Genes: PLD1 or PLD2

253. Formation of Heptadecanoyl Thanolamide (C17:0) (No1) (HEPDECETHNo1)
   0.00029869 prot_Q13393 + pmet_HEPDECETH -> phosphatidate-LD-TAG pool + Heptadecanoyl Thanolamide (C17:0)  (extracellular)
   Genes: PLD1

254. Formation of Heptadecanoyl Thanolamide (C17:0) (No2) (HEPDECETHNo2)
   0.00029869 prot_O14939 + pmet_HEPDECETH -> phosphatidate-LD-TAG pool + Heptadecanoyl Thanolamide (C17:0)  (extracellular)
   Genes: PLD2

255. Formation of C16:1-Ethanolamide (arm) (arm_HEXDECEETH)
   H2O + 1-Hexadecenoylglycerophosphoethanolamine (C16:1 Pe, Delta 9) -> pmet_HEXDECEETH  (extracellular)
   Genes: PLD1 or PLD2

256. Formation of C16:1-Ethanolamide (No1) (HEXDECEETHNo1)
   0.00029869 prot_Q13393 + pmet_HEXDECEETH -> phosphatidate-LD-TAG pool + Hexadecenoyl Ethanolamide, C16:1-Ethanolamide (Delta 9)  (extracellular)
   Genes: PLD1

257. Formation of C16:1-Ethanolamide (No2) (HEXDECEETHNo2)
   0.00029869 prot_O14939 + pmet_HEXDECEETH -> phosphatidate-LD-TAG pool + Hexadecenoyl Ethanolamide, C16:1-Ethanolamide (Delta 9)  (extracellular)
   Genes: PLD2

258. Formation of Oleoyl Ethanolamide (arm) (arm_OLEETH)
   H2O + 1-Oleoylglycerophosphoethanolamine (Delta 9) -> pmet_OLEETH  (extracellular)
   Genes: PLD1 or PLD2

259. Formation of Oleoyl Ethanolamide (No1) (OLEETHNo1)
   0.00029869 prot_Q13393 + pmet_OLEETH -> phosphatidate-LD-TAG pool + Oleoyl Ethanolamide  (extracellular)
   Genes: PLD1

260. Formation of Oleoyl Ethanolamide (No2) (OLEETHNo2)
   0.00029869 prot_O14939 + pmet_OLEETH -> phosphatidate-LD-TAG pool + Oleoyl Ethanolamide  (extracellular)
   Genes: PLD2

261. Formation of Linoleoyl Ethanolamide (arm) (arm_PELINETH)
   H2O + 1-Linoleoylglycerophosphoethanolamine (Delta 9,12) -> pmet_PELINETH  (extracellular)
   Genes: PLD1 or PLD2

262. Formation of Linoleoyl Ethanolamide (No1) (PELINETHNo1)
   0.00029869 prot_Q13393 + pmet_PELINETH -> phosphatidate-LD-TAG pool + Linoleoyl Ethanolamide  (extracellular)
   Genes: PLD1

263. Formation of Linoleoyl Ethanolamide (No2) (PELINETHNo2)
   0.00029869 prot_O14939 + pmet_PELINETH -> phosphatidate-LD-TAG pool + Linoleoyl Ethanolamide  (extracellular)
   Genes: PLD2

264. Formation of Pentadecanoyl Thanolamide (C15:0) (arm) (arm_PENDECAETH)
   H2O + 1-Pentadecanoylglycerophosphoethanolamine (C15:0 Pe) -> pmet_PENDECAETH  (extracellular)
   Genes: PLD1 or PLD2

265. Formation of Pentadecanoyl Thanolamide (C15:0) (No1) (PENDECAETHNo1)
   0.00029869 prot_Q13393 + pmet_PENDECAETH -> phosphatidate-LD-TAG pool + Pentadecanoyl Thanolamide (C15:0)  (extracellular)
   Genes: PLD1

266. Formation of Pentadecanoyl Thanolamide (C15:0) (No2) (PENDECAETHNo2)
   0.00029869 prot_O14939 + pmet_PENDECAETH -> phosphatidate-LD-TAG pool + Pentadecanoyl Thanolamide (C15:0)  (extracellular)
   Genes: PLD2

267. Formation of Palmitoylethanolamide (arm) (arm_PEPALM)
   H2O + 1-Palmitoylglycerophosphoethanolamine -> pmet_PEPALM  (extracellular)
   Genes: PLD1 or PLD2

268. Formation of Palmitoylethanolamide (No1) (PEPALMNo1)
   0.00029869 prot_Q13393 + pmet_PEPALM -> phosphatidate-LD-TAG pool + Palmitoylethanolamide  (extracellular)
   Genes: PLD1

269. Formation of Palmitoylethanolamide (No2) (PEPALMNo2)
   0.00029869 prot_O14939 + pmet_PEPALM -> phosphatidate-LD-TAG pool + Palmitoylethanolamide  (extracellular)
   Genes: PLD2

270. Formation of Stearoyl Ethanolamide (arm) (arm_STEETH)
   H2O + 1-Stearoylglycerophosphoethanolamine -> pmet_STEETH  (extracellular)
   Genes: PLD1 or PLD2

271. Formation of Stearoyl Ethanolamide (No1) (STEETHNo1)
   0.00029869 prot_Q13393 + pmet_STEETH -> phosphatidate-LD-TAG pool + Stearoyl Ethanolamide  (extracellular)
   Genes: PLD1

272. Formation of Stearoyl Ethanolamide (No2) (STEETHNo2)
   0.00029869 prot_O14939 + pmet_STEETH -> phosphatidate-LD-TAG pool + Stearoyl Ethanolamide  (extracellular)
   Genes: PLD2

273. Formation of C14:0-Ethanolamide (arm) (arm_TETDECAETH)
   H2O + 1-Didecanoylglycerophosphoethanolamine (C12:0 Pe) -> pmet_TETDECAETH  (extracellular)
   Genes: PLD1 or PLD2

274. Formation of C14:0-Ethanolamide (No1) (TETDECAETHNo1)
   0.00029869 prot_Q13393 + pmet_TETDECAETH -> phosphatidate-LD-TAG pool + C14:0-Ethanolamide, Tetradecanoyl Ethanolamide  (extracellular)
   Genes: PLD1

275. Formation of C14:0-Ethanolamide (No2) (TETDECAETHNo2)
   0.00029869 prot_O14939 + pmet_TETDECAETH -> phosphatidate-LD-TAG pool + C14:0-Ethanolamide, Tetradecanoyl Ethanolamide  (extracellular)
   Genes: PLD2

276. Formation of C13:0-Ethanolamide (arm) (arm_TRIDECETH)
   H2O + 1-Tridecanoylglycerophosphoethanolamine (C13:0 Pe) -> pmet_TRIDECETH  (extracellular)
   Genes: PLD1 or PLD2

277. Formation of C13:0-Ethanolamide (No1) (TRIDECETHNo1)
   0.00029869 prot_Q13393 + pmet_TRIDECETH -> phosphatidate-LD-TAG pool + Tridecanoyl Thanolamide (C13:0)  (extracellular)
   Genes: PLD1

278. Formation of C13:0-Ethanolamide (No2) (TRIDECETHNo2)
   0.00029869 prot_O14939 + pmet_TRIDECETH -> phosphatidate-LD-TAG pool + Tridecanoyl Thanolamide (C13:0)  (extracellular)
   Genes: PLD2

279. (No1) (HMR_7591No1)
   1-acylglycerol-3P-LD-TG1 pool [cytosol] + NADP+ [cytosol] + 2.0839e-07 prot_P14550 [extracellular] -> acylglycerone-phosphate [cytosol] + H+ [cytosol] + NADPH [cytosol]
   Genes: AKR1A1

280. (reversible) (No1) (HMR_7591_REVNo1)
   acylglycerone-phosphate [cytosol] + H+ [cytosol] + NADPH [cytosol] + 4.2735e-05 prot_P14550 [extracellular] -> 1-acylglycerol-3P-LD-TG1 pool [cytosol] + NADP+ [cytosol]
   Genes: AKR1A1

281. (arm) (arm_HMR_7611)
   2-acetyl-1-alkyl-sn-glycero-3-phosphocholine + H2O -> pmet_HMR_7611  (cytosol)
   Genes: PAFAH1B1 or PAFAH1B3 or PAFAH2 or PAFAH1B2

282. (No1) (HMR_7611No1)
   pmet_HMR_7611 [cytosol] + 7.5075e-06 prot_P43034 [extracellular] -> 1-organyl-2-lyso-sn-glycero-3-phosphocholine [cytosol] + acetate [cytosol] + H+ [cytosol]
   Genes: PAFAH1B1

283. (No1) (HMR_7613No1)
   1-organyl-2-lyso-sn-glycero-3-phosphocholine [cytosol] + acetyl-CoA [cytosol] + 0.00038389 prot_Q8NF37 [extracellular] -> 2-acetyl-1-alkyl-sn-glycero-3-phosphocholine [cytosol] + CoA [cytosol]
   Genes: LPCAT1

284. (arm) (arm_HMR_8518)
   2-acetyl-1-alkyl-sn-glycero-3-phosphocholine + H2O -> pmet_HMR_8518  (cytosol)
   Genes: PAFAH1B1 or PAFAH1B3 or PAFAH2 or PAFAH1B2

285. (No1) (HMR_8518No1)
   7.5075e-06 prot_P43034 [extracellular] + pmet_HMR_8518 [cytosol] -> 1-alkyl-2-lysoglycerol-3-phosphocholine [cytosol] + acetate [cytosol] + H+ [cytosol]
   Genes: PAFAH1B1

286. (arm) (arm_HMR_8521)
   1-alkyl-2-lysoglycerol-3-phosphocholine + acetyl-CoA -> pmet_HMR_8521  (cytosol)
   Genes: LPCAT1 or LPCAT4

287. (No1) (HMR_8521No1)
   0.00038389 prot_Q8NF37 [extracellular] + pmet_HMR_8521 [cytosol] -> 2-acetyl-1-alkyl-sn-glycero-3-phosphocholine [cytosol] + CoA [cytosol]
   Genes: LPCAT1

288. (No2) (HMR_8521No2)
   0.00038389 prot_Q643R3 [extracellular] + pmet_HMR_8521 [cytosol] -> 2-acetyl-1-alkyl-sn-glycero-3-phosphocholine [cytosol] + CoA [cytosol]
   Genes: LPCAT4

289. (No2) (HMR_8518No2)
   7.5075e-06 prot_Q15102 [extracellular] + pmet_HMR_8518 [cytosol] -> 1-alkyl-2-lysoglycerol-3-phosphocholine [cytosol] + acetate [cytosol] + H+ [cytosol]
   Genes: PAFAH1B3

290. (No3) (HMR_8518No3)
   7.5075e-06 prot_Q99487 [extracellular] + pmet_HMR_8518 [cytosol] -> 1-alkyl-2-lysoglycerol-3-phosphocholine [cytosol] + acetate [cytosol] + H+ [cytosol]
   Genes: PAFAH2

291. (No4) (HMR_8518No4)
   7.5075e-06 prot_P68402 [extracellular] + pmet_HMR_8518 [cytosol] -> 1-alkyl-2-lysoglycerol-3-phosphocholine [cytosol] + acetate [cytosol] + H+ [cytosol]
   Genes: PAFAH1B2

292. (No2) (HMR_7611No2)
   pmet_HMR_7611 [cytosol] + 7.5075e-06 prot_Q15102 [extracellular] -> 1-organyl-2-lyso-sn-glycero-3-phosphocholine [cytosol] + acetate [cytosol] + H+ [cytosol]
   Genes: PAFAH1B3

293. (No3) (HMR_7611No3)
   pmet_HMR_7611 [cytosol] + 7.5075e-06 prot_Q99487 [extracellular] -> 1-organyl-2-lyso-sn-glycero-3-phosphocholine [cytosol] + acetate [cytosol] + H+ [cytosol]
   Genes: PAFAH2

294. (No4) (HMR_7611No4)
   pmet_HMR_7611 [cytosol] + 7.5075e-06 prot_P68402 [extracellular] -> 1-organyl-2-lyso-sn-glycero-3-phosphocholine [cytosol] + acetate [cytosol] + H+ [cytosol]
   Genes: PAFAH1B2

295. Diacylglycerol Phosphate Kinase (Homo Sapiens) (No1) (DAGKn_hsNo1)
   1,2-diacylglycerol-LD-TAG pool [nucleus] + ATP [nucleus] + 1.2077e-05 prot_Q13574 [extracellular] -> ADP [nucleus] + H+ [nucleus] + phosphatidate-LD-TAG pool [nucleus]
   Genes: DGKZ

296. Diacylglycerol Phosphate Kinase (Homo Sapiens) (reversible) (No1) (DAGKn_hs_REVNo1)
   ADP [nucleus] + H+ [nucleus] + phosphatidate-LD-TAG pool [nucleus] + 1.2077e-05 prot_Q13574 [extracellular] -> 1,2-diacylglycerol-LD-TAG pool [nucleus] + ATP [nucleus]
   Genes: DGKZ